Cardiolipin Biosynthesis CL(20:5(5Z,8Z,11Z,14Z,17Z)/16:0/18:1(9Z)/16:0) (SMP0682127)

Organism: Rattus norvegicus
Category: Metabolite Pathway / Metabolic
Propagated by homology from SMP0233690

Summary
Cardiolipin (CL) is an important component of the inner mitochondrial membrane where it constitutes about 20% of the total lipid composition. It is essential for the optimal function of numerous enzymes that are involved in mitochondrial energy metabolism (Wikipedia). Cardiolipin biosynthesis occurs mainly in the mitochondria, but there also exists an alternative synthesis route for CDP-diacylglycerol that takes place in the endoplasmic reticulum. This second route may supplement this pathway. All membrane-localized enzymes are coloured dark green in the image. First, dihydroxyacetone phosphate (or glycerone phosphate) from glycolysis is used by the cytosolic enzyme glycerol-3-phosphate dehydrogenase [NAD(+)] to synthesize sn-glycerol 3-phosphate. Second, the mitochondrial outer membrane enzyme glycerol-3-phosphate acyltransferase esterifies an acyl-group to the sn-1 position of sn-glycerol 3-phosphate to form 1-acyl-sn-glycerol 3-phosphate (lysophosphatidic acid or LPA). Third, the enzyme 1-acyl-sn-glycerol-3-phosphate acyltransferase converts LPA into phosphatidic acid (PA or 1,2-diacyl-sn-glycerol 3-phosphate) by esterifying an acyl-group to the sn-2 position of the glycerol backbone. PA is then transferred to the inner mitochondrial membrane to continue cardiolipin synthesis. Fourth, magnesium-dependent phosphatidate cytidylyltransferase catalyzes the conversion of PA into CDP-diacylglycerol. Fifth, CDP-diacylglycerol--glycerol-3-phosphate 3-phosphatidyltransferase synthesizes phosphatidylglycerophosphate (PGP). Sixth, phosphatidylglycerophosphatase and protein-tyrosine phosphatase dephosphorylates PGP to form phosphatidylglycerol (PG). Last, cardiolipin synthase catalyzes the synthesis of cardiolipin by transferring a phosphatidyl group from a second CDP-diacylglycerol to PG. It requires a divalent metal cation cofactor.

References
PMID 15057822, PMID 22673903, PMID 15489334, PMID 15632090